EMBL GEMs Pseudomonas stutzeri CGMCC 1 1803: Methionine Metabolism
Organism: Pseudomonas stutzeri CGMCC 1 1803
11 reactions and 13 genes.
The model file names no subsystems; reactions are grouped by the subsystem or pathway that their identifiers have in BiGG, VMH, KEGG or MetaCyc, so a group may be only a fragment of its pathway.

1. Adenosylhomocysteinase, EC 3.3.1.1
   S-Adenosyl-L-homocysteine + H2O <=> Adenosine + L-Homocysteine  (cytosol)
   Genes: WP_011914942.1

2. Methionine synthase, EC 2.1.1.13
   5-Methyltetrahydrofolate + L-Homocysteine => H+ + L-Methionine + 5,6,7,8-Tetrahydrofolate  (cytosol)
   Genes: WP_013982880.1 or WP_013983470.1

3. Methionine adenosyltransferase, EC 2.5.1.6
   ATP + H2O + L-Methionine => S-Adenosyl-L-methionine + Phosphate + Diphosphate  (cytosol)
   Genes: WP_011914933.1

4. Methionine oxidation (spontaneous)
   Hydrogen peroxide + L-Methionine => H2O + L-Methionine Sulfoxide  (cytosol)
   Genes: none (spontaneous)

5. L-methionine-S-oxide reductase, EC 1.8.4.14
   L-Methionine Sulfoxide + Reduced thioredoxin => H2O + L-Methionine + Oxidized thioredoxin  (cytosol)
   Genes: (WP_013981643.1 and WP_013984232.1) or (WP_013981733.1 and WP_013984232.1)

6. Methionine oxidation 2 (spontaneous)
   Hydrogen peroxide + L-Methionine => H2O + L-methionine-R-sulfoxide  (cytosol)
   Genes: none (spontaneous)

7. L-methionine-R-sulfoxide reductase, EC 1.8.4.14
   L-methionine-R-sulfoxide + Reduced thioredoxin => H2O + L-Methionine + Oxidized thioredoxin  (cytosol)
   Genes: (WP_013981643.1 and WP_013983197.1) or (WP_013981733.1 and WP_013983197.1)

8. METS, EC 2.1.1.13
   5-Methyltetrahydrofolate + L-Homocysteine => L-Methionine + 5,6,7,8-Tetrahydrofolate  (cytosol)
   Genes: WP_013983470.1

9. S-adenosylhomocysteine nucleosidase, EC 3.2.2.9
   S-Adenosyl-L-homocysteine + H2O => Adenine + S-Ribosyl-L-homocysteine  (cytosol)
   Genes: WP_013982369.1

10. Homoserine O trans acetylase, EC 2.3.1.31
   Acetyl-CoA + L-Homoserine <=> CoA + O Acetyl L homoserine  (cytosol)
   Genes: WP_013982699.1 or (WP_011914976.1 and WP_013984329.1)

11. O acetylhomoserine  thiol  lyase, EC 2.5.1.49
   Hydrogen sulfide + O Acetyl L homoserine => Acetate + H+ + L-Homocysteine  (cytosol)
   Genes: WP_041771630.1

Genes: WP_011914942.1, WP_013982369.1, WP_041771630.1, WP_013982699.1, WP_011914976.1, WP_013984329.1, WP_011914933.1, WP_013982880.1, WP_013983470.1, WP_013981643.1, WP_013984232.1, WP_013981733.1, WP_013983197.1